Starch and sucrose metabolism in Streptococcus oralis SK1074
Subsystem of AGORA2 Streptococcus oralis SK1074, a genome-scale metabolic model of Streptococcus oralis SK1074, version 2.01. It holds 23 reactions and 13 genes.

1. Alpha-Amylase, Extracellular (Strch1 -> Strch2)
   8 H2O + starch, structure 1 (1,6-{7[1,4-Glc], 4[1,4-Glc]}) => 8 D-glucose + starch, structure 2 (1,6-{2[1,4-Glc], [1,4-Glc]})  (extracellular space)

2. Oligo-1, 6-Glucosidase (Strch2 ->Strch3), Extracellular
   H2O + starch, structure 2 (1,6-{2[1,4-Glc], [1,4-Glc]}) => D-glucose + Maltose  (extracellular space)

3. 1,4-beta-D-Glucan glucohydrolase, EC 3.2.1.21
   cellobiose + H2O => 2 D-glucose  (cytosol)
   Genes: HMPREF1047_RS09235 or HMPREF1047_RS05575

4. beta-glucosidase (methyl-alpha-D-glucoside), EC 3.2.1.21
   H2O + alpha-Methyl-D-glucoside <=> D-glucose + methanol  (cytosol)
   Genes: HMPREF1047_RS05575 or HMPREF1047_RS09235

5. beta-glucosidase, EC 3.2.1.21
   H2O + beta-Methylglucoside <=> D-glucose + methanol  (cytosol)
   Genes: HMPREF1047_RS05575 or HMPREF1047_RS09235

6. Sucrose:sucrose 1F-beta-D-fructosyltransferase
   2 Sucrose <=> 1F-beta-D-Fructosylsucrose + D-glucose  (cytosol)
   Genes: WP_000283139.1 or HMPREF1047_RS02920

7. beta-fructofuranosidase, EC 3.2.1.26
   H2O + Sucrose 6-phosphate => D-Fructose + D-Glucose 6-phosphate  (cytosol)

8. glycogen synthase (ADPGlc), EC 2.4.1.21
   ADP alpha-D-glucoside(2-) => ADP + Glycogen + H+  (cytosol)
   Genes: HMPREF1047_RS07385

9. glycogen phosphorylase
   Glycogen + phosphate => D-Glucose 1-phosphate  (cytosol)
   Genes: HMPREF1047_RS09805 or WP_000937153.1

10. 3 phospho D glyceroyl phosphate alpha D glucose 1 phosphate 6 phosphotransferase
   3-Phospho-D-glyceroyl phosphate + D-Glucose 1-phosphate <=> 3-Phospho-D-glycerate + Alpha-D-Glucose 1,6-bisphosphate  (cytosol)
   Genes: HMPREF1047_RS06610

11. Maltodextrin phosphorylase (maltopentaose), EC 2.4.1.1
   maltopentaose + phosphate <=> D-Glucose 1-phosphate + Maltotetraose  (cytosol)
   Genes: WP_000937153.1 or HMPREF1047_RS09805

12. Maltodextrin phosphorylase (maltohexaose), EC 2.4.1.1
   Maltohexaose + phosphate <=> D-Glucose 1-phosphate + maltopentaose  (cytosol)
   Genes: HMPREF1047_RS09805 or WP_000937153.1

13. Maltodextrin phosphorylase (maltoheptaose), EC 2.4.1.1
   maltoheptaose + phosphate <=> D-Glucose 1-phosphate + Maltohexaose  (cytosol)
   Genes: WP_000937153.1 or HMPREF1047_RS09805

14. Amylomaltase (maltohexaose), EC 2.4.1.25
   Maltose + Maltohexaose => D-glucose + maltoheptaose  (cytosol)
   Genes: HMPREF1047_RS09810

15. Amylomaltase (maltopentaose), EC 2.4.1.25
   Maltose + maltopentaose => D-glucose + Maltohexaose  (cytosol)
   Genes: HMPREF1047_RS09810

16. Amylomaltase (maltotetraose), EC 2.4.1.25
   Maltose + Maltotetraose => D-glucose + maltopentaose  (cytosol)
   Genes: HMPREF1047_RS09810

17. maltose-6-phosphate hydrolase, EC 3.2.1.122
   H2O + Maltose 6-phosphate => D-Glucose 6-phosphate + D-glucose  (cytosol)

18. Maltodextrin Glucosidase (Maltotriose), EC 3.2.1.20
   H2O + maltotriose => D-glucose + Maltose  (cytosol)

19. Amylomaltase (maltotriose), EC 2.4.1.25
   Maltose + maltotriose => D-glucose + Maltotetraose  (cytosol)
   Genes: HMPREF1047_RS09810

20. Alpha-Glucosidase, EC 3.2.1.20
   H2O + Maltose => 2 D-glucose  (cytosol)
   Genes: HMPREF1047_RS08845 or WP_000432717.1

21. maltose O-acetyltransferase, EC 2.3.1.79
   Acetyl-CoA + Maltose <=> Acetyl-maltose + CoA  (cytosol)
   Genes: HMPREF1047_RS10085

22. pullulane hydrolysis by alpha-1,6 pullulanase and alpha-amylase, EC 3.2.1.41
   399 H2O + pullulan (n=1200 repeat units, alpha-1,4 and alph-1,6 bounds) => 400 maltotriose  (extracellular space)

23. trehalose-6-phosphate hydrolase, EC 3.2.1.93
   H2O + alpha,alpha-Trehalose 6-phosphate => D-Glucose 6-phosphate + D-glucose  (cytosol)
   Genes: HMPREF1047_RS10750

Genes: HMPREF1047_RS09810, HMPREF1047_RS09235, HMPREF1047_RS05575, HMPREF1047_RS06610, HMPREF1047_RS09805, WP_000937153.1, HMPREF1047_RS07385, HMPREF1047_RS08845, WP_000432717.1, HMPREF1047_RS10085, WP_000283139.1, HMPREF1047_RS02920, HMPREF1047_RS10750